One subsystem of Gut microbiome atlas model msp_0936c, a genome-scale metabolic model of Helicobacter winghamensis (metagenomic species pangenome msp_0936c): 136 reactions.
The model file names no subsystems; reactions are grouped by the subsystem or pathway that their identifiers have in BiGG, VMH, KEGG or MetaCyc, so a group may be only a fragment of its pathway.

1. t_Cl
   Cl- [boundary] <-> Cl- [cytosol]

2. t_Sulfate
   Sulfate [boundary] <-> Sulfate [cytosol]

3. t_Cu2+
   Cu2+ [boundary] <-> Cu2+ [cytosol]

4. t_Mg
   Mg [boundary] <-> Mg [cytosol]

5. t_Ca2+
   Ca2+ [boundary] <-> Ca2+ [cytosol]

6. t_NH3
   NH3 [boundary] <-> NH3 [cytosol]

7. t_H2O
   H2O [boundary] <-> H2O [cytosol]

8. t_Biomass
   Biomass [boundary] <-> Biomass [cytosol]

9. t_D-Lactate
   D-Lactate [boundary] <-> D-Lactate [cytosol]

10. t_Formate
   Formate [boundary] <-> Formate [cytosol]

11. t_H2
   H2 [boundary] <-> H2 [cytosol]

12. t_Nitrite
   Nitrite [boundary] <-> Nitrite [cytosol]

13. t_Phosphate
   Phosphate [boundary] <-> Phosphate [cytosol]

14. t_Propionate
   Propionate [boundary] <-> Propionate [cytosol]

15. t_O2
   O2 [boundary] <-> O2 [cytosol]

16. t_D-Glucose
   D-Glucose [boundary] <-> D-Glucose [cytosol]

17. t_CO2
   CO2 [boundary] <-> CO2 [cytosol]

18. t_Acetate
   Acetate [boundary] <-> Acetate [cytosol]

19. t_Succinate
   Succinate [boundary] <-> Succinate [cytosol]

20. t_H2S
   H2S [boundary] <-> H2S [cytosol]

21. t_Fe2
   Fe2+ [boundary] <-> Fe2+ [cytosol]

22. t_fe3
   fe3 [boundary] <-> fe3 [cytosol]

23. t_Acetaldehyde
   Acetaldehyde [boundary] <-> Acetaldehyde [cytosol]

24. t_Adenosine
   Adenosine [boundary] <-> Adenosine [cytosol]

25. t_AMP
   AMP [boundary] <-> AMP [cytosol]

26. t_BIOT
   BIOT [boundary] <-> BIOT [cytosol]

27. t_Cytidine
   Cytidine [boundary] <-> Cytidine [cytosol]

28. t_Cytosine
   Cytosine [boundary] <-> Cytosine [cytosol]

29. t_DAlanine
   D-Alanine [boundary] <-> D-Alanine [cytosol]

30. t_Deoxyguanosine
   Deoxyguanosine [boundary] <-> Deoxyguanosine [cytosol]

31. t_Deoxyinosine
   Deoxyinosine [boundary] <-> Deoxyinosine [cytosol]

32. t_Deoxyuridine
   Deoxyuridine [boundary] <-> Deoxyuridine [cytosol]

33. t_DRibose
   D-Ribose [boundary] <-> D-Ribose [cytosol]

34. t_DSerine
   D-Serine [boundary] <-> D-Serine [cytosol]

35. t_Glycerol
   Glycerol [boundary] <-> Glycerol [cytosol]

36. t_GSH
   GSH [boundary] <-> GSH [cytosol]

37. t_Guanine
   Guanine [boundary] <-> Guanine [cytosol]

38. t_H2S2O3
   H2S2O3 [boundary] <-> H2S2O3 [cytosol]

39. t_Heme
   Heme [boundary] <-> Heme [cytosol]

40. t_Homocysteine
   Homocysteine [boundary] <-> Homocysteine [cytosol]

41. t_Inosine
   Inosine [boundary] <-> Inosine [cytosol]

42. t_LAlanine
   L-Alanine [boundary] <-> L-Alanine [cytosol]

43. t_LArabinose
   L-Arabinose [boundary] <-> L-Arabinose [cytosol]

44. t_LArginine
   L-Arginine [boundary] <-> L-Arginine [cytosol]

45. t_LAsparagine
   L-Asparagine [boundary] <-> L-Asparagine [cytosol]

46. t_LAspartate
   L-Aspartate [boundary] <-> L-Aspartate [cytosol]

47. t_LCysteine
   L-Cysteine [boundary] <-> L-Cysteine [cytosol]

48. t_LGlutamate
   L-Glutamate [boundary] <-> L-Glutamate [cytosol]

49. t_LGlutamine
   L-Glutamine [boundary] <-> L-Glutamine [cytosol]

50. t_LHistidine
   L-Histidine [boundary] <-> L-Histidine [cytosol]

51. t_LIsoleucine
   L-Isoleucine [boundary] <-> L-Isoleucine [cytosol]

52. t_LLeucine
   L-Leucine [boundary] <-> L-Leucine [cytosol]

53. t_LLysine
   L-Lysine [boundary] <-> L-Lysine [cytosol]

54. t_LMethionine
   L-Methionine [boundary] <-> L-Methionine [cytosol]

55. t_LPhenylalanine
   L-Phenylalanine [boundary] <-> L-Phenylalanine [cytosol]

56. t_LThreonine
   L-Threonine [boundary] <-> L-Threonine [cytosol]

57. t_LTryptophan
   L-Tryptophan [boundary] <-> L-Tryptophan [cytosol]

58. t_LTyrosine
   L-Tyrosine [boundary] <-> L-Tyrosine [cytosol]

59. t_LValine
   L-Valine [boundary] <-> L-Valine [cytosol]

60. t_Maltose
   Maltose [boundary] <-> Maltose [cytosol]

61. t_Niacin
   Niacin [boundary] <-> Niacin [cytosol]

62. t_Ornithine
   Ornithine [boundary] <-> Ornithine [cytosol]

63. t_PPi
   PPi [boundary] <-> PPi [cytosol]

64. t_Pyridoxol
   Pyridoxol [boundary] <-> Pyridoxol [cytosol]

65. t_XAN
   XAN [boundary] <-> XAN [cytosol]

66. t_5Deoxyadenosine
   5'-Deoxyadenosine [boundary] <-> 5'-Deoxyadenosine [cytosol]

67. t_Acetoacetate
   Acetoacetate [boundary] <-> Acetoacetate [cytosol]

68. t_Citrate
   Citrate [boundary] <-> Citrate [cytosol]

69. t_CysGly
   Cys-Gly [boundary] <-> Cys-Gly [cytosol]

70. t_Dulcose
   Dulcose [boundary] <-> Dulcose [cytosol]

71. t_Glycine
   Glycine [boundary] <-> Glycine [cytosol]

72. t_Glycolaldehyde
   Glycolaldehyde [boundary] <-> Glycolaldehyde [cytosol]

73. t_LProline
   L-Proline [boundary] <-> L-Proline [cytosol]

74. t_Methanol
   Methanol [boundary] <-> Methanol [cytosol]

75. t_PM
   PM [boundary] <-> PM [cytosol]

76. t_Putrescine
   Putrescine [boundary] <-> Putrescine [cytosol]

77. t_Pyridoxal
   Pyridoxal [boundary] <-> Pyridoxal [cytosol]

78. t_Riboflavin
   Riboflavin [boundary] <-> Riboflavin [cytosol]

79. t_Sorbitol
   Sorbitol [boundary] <-> Sorbitol [cytosol]

80. t_Spermidine
   Spermidine [boundary] <-> Spermidine [cytosol]

81. t_Thiamin
   Thiamin [boundary] <-> Thiamin [cytosol]

82. t_Uridine
   Uridine [boundary] <-> Uridine [cytosol]

83. t_Mn2+
   Mn2+ [boundary] <-> Mn2+ [cytosol]

84. t_Formaldehyde
   Formaldehyde [boundary] <-> Formaldehyde [cytosol]

85. t_Fumarate
   Fumarate [boundary] <-> Fumarate [cytosol]

86. t_Oxidized glutathione
   Oxidized glutathione [boundary] <-> Oxidized glutathione [cytosol]

87. t_Adenine
   Adenine [boundary] <-> Adenine [cytosol]

88. t_Nicotinamide
   Nicotinamide [boundary] <-> Nicotinamide [cytosol]

89. t_4-Hydroxybenzoate
   4-Hydroxybenzoate [boundary] <-> 4-Hydroxybenzoate [cytosol]

90. t_Co2+
   Co2+ [boundary] <-> Co2+ [cytosol]

91. t_D-Glutamate
   D-Glutamate [boundary] <-> D-Glutamate [cytosol]

92. t_Chorismate
   Chorismate [boundary] <-> Chorismate [cytosol]

93. t_N-Acetyl-D-mannosamine
   N-Acetyl-D-mannosamine [boundary] <-> N-Acetyl-D-mannosamine [cytosol]

94. t_Siroheme
   Siroheme [boundary] <-> Siroheme [cytosol]

95. t_Lanosterol
   Lanosterol [boundary] <-> Lanosterol [cytosol]

96. t_Selenate
   Selenate [boundary] <-> Selenate [cytosol]

97. t_Menaquinone 7
   Menaquinone 7 [boundary] <-> Menaquinone 7 [cytosol]

98. succinate dehydrogenase (menaquinol 7:0 proton), EC 1.3.99.1
   Menaquinone 7 [cytosol] + Succinate [extracellular] -> mql7 [cytosol] + Fumarate [extracellular]

99. succinate dehydrogenase (methylmenaquinol 7: 0proton), EC 1.3.99.1
   methymenaquinol 7 [cytosol] + Fumarate [extracellular] -> methylmenaquinone 7 [cytosol] + Succinate [extracellular]

100. NADH dehydrogenase (methylmenaquinone-7 & 4 protons), EC 1.6.5.3
   NADH [cytosol] + 5 H+ [cytosol] + methylmenaquinone 7 [cytosol] -> NAD [cytosol] + methymenaquinol 7 [cytosol] + 4 H+ [extracellularC]

101. cytochrome-c reductase (menaquinol 7: 3 protons), EC 1.10.2.2
   H+ [cytosol] + 2 Cytochrome c3+ [cytosol] + mql7 [cytosol] -> 2 Cytochrome c2+ [cytosol] + Menaquinone 7 [cytosol] + 3 H+ [extracellularC]

102. cytochrome-c oxidase (2 protons translocated), EC 1.9.3.1
   0.5 O2 [cytosol] + 4 H+ [cytosol] + 2 Cytochrome c2+ [cytosol] -> H2O [cytosol] + 2 Cytochrome c3+ [cytosol] + 2 H+ [extracellularC]

103. cytochrome-c reductase (ubiquinol8: 4 protons translocated), EC 1.10.2.2
   2 H+ [cytosol] + 2 Cytochrome c3+ [cytosol] + Ubiquinol-8 [cytosol] -> 2 Cytochrome c2+ [cytosol] + Ubiquinone-8 [cytosol] + 4 H+ [extracellularC]

104. ubiquinol-6 cytochrome c reductase
   1.5 H+ [cytosol] + 2 Cytochrome c3+ [cytosol] + Ubiquinol-6 [cytosol] -> 2 Cytochrome c2+ [cytosol] + Ubiquinone-6 [cytosol] + 3.5 H+ [extracellularC]

105. NADH dehydrogenase (menaquinone-7 & 4 protons), EC 1.6.5.3
   NADH [cytosol] + 5 H+ [cytosol] + Menaquinone 7 [cytosol] -> NAD [cytosol] + mql7 [cytosol] + 4 H+ [extracellularC]

106. NADH dehydrogenase (Menaquinone 7 & 2 protons)
   NADH [cytosol] + 3 H+ [cytosol] + Menaquinone 7 [cytosol] -> NAD [cytosol] + mql7 [cytosol] + 2 H+ [extracellularC]

107. t_2-Demethylmenaquinone 8
   2-Demethylmenaquinone 8 [boundary] <-> 2-Demethylmenaquinone 8 [cytosol]

108. NADH dehydrogenase (demethylmenaquinone-8 & 3 protons) (periplasm), EC 1.6.5.3
   NADH [cytosol] + 2-Demethylmenaquinone 8 [cytosol] + H+ [extracellularC] -> NAD [cytosol] + 2-Demethylmenaquinol 8 [cytosol]

109. NADH dehydrogenase (demethylmenaquinone-8 & 2.8 protons), EC 1.6.5.3
   NADH [cytosol] + 3.8 H+ [cytosol] + 2-Demethylmenaquinone 8 [cytosol] -> NAD [cytosol] + 2-Demethylmenaquinol 8 [cytosol] + 2.8 H+ [extracellularC]

110. t_Menaquinone 8
   Menaquinone 8 [boundary] <-> Menaquinone 8 [cytosol]

111. NADH dehydrogenase (menaquinone-8 & 3 protons) (periplasm), EC 1.6.5.3
   NADH [cytosol] + 4 H+ [cytosol] + Menaquinone 8 [cytosol] -> NAD [cytosol] + Menaquinol 8 [cytosol] + 3 H+ [extracellularC]

112. NADH dehydrogenase (menaquinone-8 & 2 protons), EC 1.6.5.3
   NADH [cytosol] + 3 H+ [cytosol] + Menaquinone 8 [cytosol] -> NAD [cytosol] + Menaquinol 8 [cytosol] + 2 H+ [extracellularC]

113. t_Ubiquinone-8
   Ubiquinone-8 [boundary] <-> Ubiquinone-8 [cytosol]

114. t_2-Oxobutyrate
   2-Oxobutyrate [boundary] <-> 2-Oxobutyrate [cytosol]

115. t_3MOP
   3MOP [boundary] <-> 3MOP [cytosol]

116. t_ABEE
   ABEE [boundary] <-> ABEE [cytosol]

117. t_Neu5Ac
   Neu5Ac [boundary] <-> Neu5Ac [cytosol]

118. t_Glycerol-3-phosphate
   Glycerol-3-phosphate [boundary] <-> Glycerol-3-phosphate [cytosol]

119. t_H+
   H+ [boundary] <-> H+ [cytosol]

120. t_indol
   indol [boundary] <-> indol [cytosol]

121. t_Nicotinamide ribonucleotide
   Nicotinamide ribonucleotide [boundary] <-> Nicotinamide ribonucleotide [cytosol]

122. t_PAN
   PAN [boundary] <-> PAN [cytosol]

123. t_Pyridoxal phosphate
   Pyridoxal phosphate [boundary] <-> Pyridoxal phosphate [cytosol]

124. t_Zn2+
   Zn2+ [boundary] <-> Zn2+ [cytosol]

125. t_1,2-Diacyl-sn-glycerol dioctadecanoyl
   1,2-Diacyl-sn-glycerol dioctadecanoyl [boundary] <-> 1,2-Diacyl-sn-glycerol dioctadecanoyl [cytosol]

126. t_meso-2,6-Diaminopimelate
   meso-2,6-Diaminopimelate [boundary] <-> meso-2,6-Diaminopimelate [cytosol]

127. t_L-Serine
   L-Serine [boundary] <-> L-Serine [cytosol]

128. t_Arachidonate
   Arachidonate [boundary] <-> Arachidonate [cytosol]

129. t_Linoleate
   Linoleate [boundary] <-> Linoleate [cytosol]

130. t_Isovaleric_acid
   Isovaleric acid [boundary] <-> Isovaleric acid [cytosol]

131. t_H2O2
   H2O2 [boundary] <-> H2O2 [cytosol]

132. NADH dehydrogenase (ubiquinone-8 & 3 protons) (periplasm), EC 1.6.5.3
   NADH [cytosol] + 4 H+ [cytosol] + Ubiquinone-8 [cytosol] -> NAD [cytosol] + Ubiquinol-8 [cytosol] + 3 H+ [extracellularC]

133. NADH:ubiquinone oxidoreductase, EC 1.6.5.3, 1.6.99.3
   QH2 [cytosol] -> Q [cytosol] + 2 H+ [extracellularC]

134. NADH dehydrogenase (ubiquinone-8 & 4 protons), EC 1.6.5.3
   NADH [cytosol] + 5 H+ [cytosol] + Ubiquinone-8 [cytosol] -> NAD [cytosol] + Ubiquinol-8 [cytosol] + 4 H+ [extracellularC]

135. NADH dehydrogenase (ubiquinone-8 & 3.5 protons), EC 1.6.5.3
   NADH [cytosol] + 4.5 H+ [cytosol] + Ubiquinone-8 [cytosol] -> NAD [cytosol] + Ubiquinol-8 [cytosol] + 3.5 H+ [extracellularC]

136. t_Sulfite
   Sulfite [boundary] <-> Sulfite [cytosol]

Subsystem: Transport